B_adolescentis (behzadk/ParaGEM): Folate Metabolism
Organism: an organism or community that the file does not name
12 reactions and 6 genes.
The model file names no subsystems; reactions are grouped by the subsystem or pathway that their identifiers have in BiGG, VMH, KEGG or MetaCyc, so a group may be only a fragment of its pathway.

- ATP + Formate + 5,6,7,8-Tetrahydrofolate -> 10-Formyltetrahydrofolate + ADP + Phosphate in the cytosol. Formate-tetrahydrofolate ligase (EC 6.3.4.3), encoded by BAF38950_1.
- H2O + 5,10-Methenyltetrahydrofolate <-> 10-Formyltetrahydrofolate + H+ in the cytosol. Methenyltetrahydrofolate cyclohydrolase (EC 3.5.4.9), encoded by BAF38950_1 or BAF39454_1.
- Glycolaldehyde + H2O + NAD+ -> Glycolate + 2 H+ + NADH in the cytosol. Glycolaldehyde dehydrogenase (EC 1.2.1.21), no gene assigned.
- ATP + 2 Amino 4 hydroxy 6 hydroxymethyl 7 8 dihydropteridine -> AMP + H+ + 2 Amino 4 hydroxy 6 hydroxymethyl 7 8 dihydropteridine diphosphate C7H8N5O8P2 in the cytosol. 2-amino-4-hydroxy-6-hydroxymethyldihydropteridine diphosphokinase, encoded by BAF39193_1.
- 4-Aminobenzoate + 2 Amino 4 hydroxy 6 hydroxymethyl 7 8 dihydropteridine diphosphate C7H8N5O8P2 -> Dihydropteroate + Diphosphate in the cytosol. Dihydropteroate synthase (EC 2.5.1.15), encoded by BAF39192_1.
- 5,10-Methylenetetrahydrofolate + NADP+ <-> 5,10-Methenyltetrahydrofolate + NADPH in the cytosol. Methylenetetrahydrofolate dehydrogenase (NADP) (EC 1.5.1.5), encoded by BAF39454_1.
- 5,10-Methylenetetrahydrofolate + NAD+ -> 5,10-Methenyltetrahydrofolate + NADH in the cytosol. Methylenetetrahydrofolate dehydrogenase  NAD (EC 1.5.1.15), encoded by BAF39454_1.
- 2 H+ + 5,10-Methylenetetrahydrofolate + NADH -> 5-Methyltetrahydrofolate + NAD+ in the cytosol. 5,10-methylenetetrahydrofolate reductase (NADH) (EC 1.5.1.20), encoded by BAF39538_1.
- H+ + 5,10-Methylenetetrahydrofolate + NADH -> 5-Methyltetrahydrofolate + NAD+ in the cytosol. 5,10-methylenetetrahydrofolate reductase (NADH) (EC 1.5.1.20), encoded by BAF39538_1.
- 2 H+ + 5,10-Methylenetetrahydrofolate + NADPH -> 5-Methyltetrahydrofolate + NADP+ in the cytosol. 5 10 methylenetetrahydrofolatereductase  NADPH (EC 1.5.1.20), encoded by BAF39538_1.
- 7,8-Dihydrofolate + NADP+ <-> NADPH + Folate in the cytosol. Dihydrofolate reductase, no gene assigned.
- NADPH + Folate -> 7,8-Dihydrofolate + NADP+ in the cytosol. Folate reductase (EC 1.5.1.3), encoded by BAF39170_1.